One subsystem of 1101_or_mb1_mdr_rdr_dp_mb2_lib_bz_fix (JorgeAEP/JorgeEspejel_MasterThesis), a genome-scale metabolic model of an organism or community that the file does not name: 32 reactions and 47 genes.
The model file names no subsystems; reactions are grouped by the subsystem or pathway that their identifiers have in BiGG, VMH, KEGG or MetaCyc, so a group may be only a fragment of its pathway.

reaction | equation | compartment | EC | gene rule | PMID
ATP synthase (four protons for one ATP) (periplasm) | ADP [cytosol] + 4 H+ [periplasm] + Phosphate [cytosol] <=> ATP [cytosol] + H2O [cytosol] + 3 H+ [cytosol] | several | 3.6.3.14 | HAOEBK_05578 | -
CYO1b | 2 Ferrocytochrome c C42H53FeN8O6S2 + 0.5 O2 + 2 H+ => 2 Ferricytochrome c C42H52FeN8O6S2 + H2O | cytosol | - | HAOEBK_02908 | -
Cytochrome oxidase bd (ubiquinol-8: 2 protons) | 2 H+ [cytosol] + 0.5 O2 [cytosol] + Ubiquinol-8 [cytosol] => H2O [cytosol] + 2 H+ [extracellular space] + Ubiquinone-8 [cytosol] | several | - | HAOEBK_04881 or (HAOEBK_02407 and HAOEBK_02408 and HAOEBK_04881) | -
Cytochrome oxidase bd (ubiquinol-8: 2 protons) (periplasm) | 2 H+ [cytosol] + 0.5 O2 [cytosol] + Ubiquinol-8 [cytosol] => H2O [cytosol] + 2 H+ [periplasm] + Ubiquinone-8 [cytosol] | several | - | HAOEBK_02407 and HAOEBK_02408 | -
Cytochrome oxidase bo3 (ubiquinol-8: 4 protons) (periplasm) | 4 H+ [cytosol] + 0.5 O2 [cytosol] + Ubiquinol-8 [cytosol] => H2O [cytosol] + 4 H+ [periplasm] + Ubiquinone-8 [cytosol] | several | - | (HAOEBK_04880 and HAOEBK_04881) or (HAOEBK_04880 and HAOEBK_04881 and HAOEBK_04882) or (HAOEBK_04879 and HAOEBK_04880 and HAOEBK_04881 and HAOEBK_04882) | -
Glycerol-3-phosphate dehydrogenase (ubiquinone-8) | Glycerol 3-phosphate + Ubiquinone-8 => Dihydroxyacetone phosphate + Ubiquinol-8 | cytosol | - | HAOEBK_05381 | -
Glucose dehydrogenase (ubiquinone-8 as acceptor) (periplasm) | D-Glucose [periplasm] + H2O [periplasm] + Ubiquinone-8 [cytosol] => D-Gluconate [periplasm] + H+ [periplasm] + Ubiquinol-8 [cytosol] | several | - | HAOEBK_02379 or HAOEBK_03071 | -
D-lactate dehydrogenase | D-Lactate + Ubiquinone-8 => Pyruvate + Ubiquinol-8 | cytosol | - | HAOEBK_00330 or (HAOEBK_02758 and HAOEBK_02759 and HAOEBK_02760) | -
L-Lactate dehydrogenase (ubiquinone) | L-Lactate + Ubiquinone-8 => Pyruvate + Ubiquinol-8 | cytosol | 1.1.2.3 | HAOEBK_00088 | -
NADH dehydrogenase (ubiquinone-8 & 3 protons) (periplasm) | 4 H+ [cytosol] + Nicotinamide adenine dinucleotide - reduced [cytosol] + Ubiquinone-8 [cytosol] => 3 H+ [periplasm] + Nicotinamide adenine dinucleotide [cytosol] + Ubiquinol-8 [cytosol] | several | 1.6.5.3 | HAOEBK_03479 | -
NADH dehydrogenase (demethylmenaquinone-8 & 3 protons) (periplasm) | 2-Demethylmenaquinone 8 [cytosol] + 4 H+ [cytosol] + Nicotinamide adenine dinucleotide - reduced [cytosol] => 2-Demethylmenaquinol 8 [cytosol] + 3 H+ [periplasm] + Nicotinamide adenine dinucleotide [cytosol] | several | 1.6.5.3 | HAOEBK_03479 | -
NADH dehydrogenase (ubiquinone-8 ) | H+ + Nicotinamide adenine dinucleotide - reduced + Ubiquinone-8 => Nicotinamide adenine dinucleotide + Ubiquinol-8 | cytosol | - | HAOEBK_02130 or HAOEBK_03481 or HAOEBK_03485 or HAOEBK_03625 or HAOEBK_04108 or HAOEBK_04575 or HAOEBK_04982 or (HAOEBK_03481 and HAOEBK_04336) | -
NADH dehydrogenase (demethylmenaquinone-8 & 0 protons) | 2-Demethylmenaquinone 8 + H+ + Nicotinamide adenine dinucleotide - reduced => 2-Demethylmenaquinol 8 + Nicotinamide adenine dinucleotide | cytosol | - | HAOEBK_03479 or HAOEBK_03481 or HAOEBK_03625 or HAOEBK_04108 or HAOEBK_04982 or (HAOEBK_03481 and HAOEBK_04336) | -
NADPH Quinone Reductase (Ubiquinone-8) | H+ + Nicotinamide adenine dinucleotide phosphate - reduced + Ubiquinone-8 => Nicotinamide adenine dinucleotide phosphate + Ubiquinol-8 | cytosol | - | HAOEBK_02130 or HAOEBK_03814 | -
NAD transhydrogenase | Nicotinamide adenine dinucleotide + Nicotinamide adenine dinucleotide phosphate - reduced => Nicotinamide adenine dinucleotide - reduced + Nicotinamide adenine dinucleotide phosphate | cytosol | 1.6.1.1, 1.6.1.2, 1.6.1.3 | HAOEBK_03769 or HAOEBK_05184 or (HAOEBK_05183 and HAOEBK_05185) | -
Polyphosphate kinase | ATP + Phosphate => ADP + Diphosphate | cytosol | - | HAOEBK_03362 or HAOEBK_04098 | -
Polyphosphate kinase | ATP + Diphosphate => ADP + Inorganic triphosphate | cytosol | - | HAOEBK_03362 or HAOEBK_04098 | -
Quinol monooxygenase (Ubiquinol-8) | 2 O2 + Ubiquinol-8 => 2 H+ + 2 Superoxide anion + Ubiquinone-8 | cytosol | - | - | -
Succinate dehyrdogenase | Flavin adenine dinucleotide reduced + Ubiquinone-8 => Flavin adenine dinucleotide oxidized + Ubiquinol-8 | cytosol | - | HAOEBK_00476 and HAOEBK_03181 and HAOEBK_05538 | -
Succinate dehydrogenase (irreversible) | Ubiquinone-8 + Succinate => Fumarate + Ubiquinol-8 | cytosol | - | HAOEBK_05605 | -
NAD(P) transhydrogenase (periplasm) | 2 H+ [periplasm] + Nicotinamide adenine dinucleotide - reduced [cytosol] + Nicotinamide adenine dinucleotide phosphate [cytosol] => 2 H+ [cytosol] + Nicotinamide adenine dinucleotide [cytosol] + Nicotinamide adenine dinucleotide phosphate - reduced [cytosol] | several | 1.6.1.1 | HAOEBK_05184 or (HAOEBK_05183 and HAOEBK_05185) | -
Thioredoxin reductase (NADPH) | H+ + Nicotinamide adenine dinucleotide phosphate - reduced + Oxidized thioredoxin => Nicotinamide adenine dinucleotide phosphate + Reduced thioredoxin | cytosol | 1.6.4.5, 1.8.1.9 | HAOEBK_03533 or HAOEBK_04127 or HAOEBK_04678 or HAOEBK_05531 or HAOEBK_05693 or (HAOEBK_04678 and HAOEBK_05900) | -
Crotonobetainyl-CoA: carnitine CoA transferase | L-Carnitine + Crotonobetainyl-CoA <=> L-Carnitinyl-CoA + Crotonobetaine | cytosol | 2.8.3.21 | - | -
Carnityl-CoA dehydratse | L-Carnitinyl-CoA <=> Crotonobetainyl-CoA + H2O | cytosol | 4.2.1.149 | HAOEBK_04546 | -
Cytochrome oxidase bd (menaquinol-8: 2 protons) (periplasm) | 2 H+ [cytosol] + Menaquinol 8 [cytosol] + 0.5 O2 [cytosol] => H2O [cytosol] + 2 H+ [periplasm] + Menaquinone 8 [cytosol] | several | - | HAOEBK_06105 | -
Glycerol-3-phosphate dehydrogenase (menaquinone-8) | Glycerol 3-phosphate + Menaquinone 8 => Dihydroxyacetone phosphate + Menaquinol 8 | cytosol | - | HAOEBK_05381 | -
Nitrate reductase (Menaquinol-8) | 2 H+ [cytosol] + Menaquinol 8 [cytosol] + Nitrate [cytosol] => H2O [cytosol] + 2 H+ [extracellular space] + Menaquinone 8 [cytosol] + Nitrite [cytosol] | several | - | HAOEBK_00879 | -
L-Lactate dehydrogenase (menaquinone) | L-Lactate + Menaquinone 8 => Menaquinol 8 + Pyruvate | cytosol | 1.1.2.3 | HAOEBK_00088 | -
NADH dehydrogenase (menaquinone-8 & 0 protons) | H+ + Menaquinone 8 + Nicotinamide adenine dinucleotide - reduced => Menaquinol 8 + Nicotinamide adenine dinucleotide | cytosol | - | HAOEBK_03479 or HAOEBK_03481 or HAOEBK_03625 or HAOEBK_04108 or HAOEBK_04982 or (HAOEBK_03481 and HAOEBK_04336) | -
NADH dehydrogenase (menaquinone-8 & 3 protons) (periplasm) | 4 H+ [cytosol] + Menaquinone 8 [cytosol] + Nicotinamide adenine dinucleotide - reduced [cytosol] => 3 H+ [periplasm] + Menaquinol 8 [cytosol] + Nicotinamide adenine dinucleotide [cytosol] | several | 1.6.5.3 | HAOEBK_03479 | -
NADPH Quinone Reductase (Menaquinone-8) | H+ + Menaquinone 8 + Nicotinamide adenine dinucleotide phosphate - reduced => Menaquinol 8 + Nicotinamide adenine dinucleotide phosphate | cytosol | - | HAOEBK_04108 | -
Nitrite Reductase (NADH) | 5 H+ + 3 Nicotinamide adenine dinucleotide - reduced + Nitrite => 2 H2O + 3 Nicotinamide adenine dinucleotide + Ammonium | cytosol | 1.7.1.15, 1.7.1.4 | HAOEBK_00881 or (HAOEBK_00880 and HAOEBK_00881) | -

Genes: HAOEBK_05578, HAOEBK_04546, HAOEBK_02908, HAOEBK_04881, HAOEBK_02407, HAOEBK_02408, HAOEBK_06105, HAOEBK_04880, HAOEBK_04882, HAOEBK_04879, HAOEBK_05381, HAOEBK_02379, HAOEBK_03071, HAOEBK_00330, HAOEBK_02758, HAOEBK_02759, HAOEBK_02760, HAOEBK_00088, HAOEBK_03479, HAOEBK_03481, HAOEBK_03625, HAOEBK_04108, HAOEBK_04982, HAOEBK_04336, HAOEBK_02130, HAOEBK_03485, HAOEBK_04575, HAOEBK_03814, HAOEBK_03769, HAOEBK_05184, HAOEBK_05183, HAOEBK_05185, HAOEBK_00879, HAOEBK_00881, HAOEBK_00880, HAOEBK_03362, HAOEBK_04098, HAOEBK_00476, HAOEBK_03181, HAOEBK_05538, HAOEBK_05605, HAOEBK_03533, HAOEBK_04127, HAOEBK_04678, HAOEBK_05531, HAOEBK_05693, HAOEBK_05900

Subsystem: Oxidative Phosphorylation